Glycolysis / Gluconeogenesis - Alteromonas mediterranea UM7
KEGG pathway amai00010
Organism: Alteromonas mediterranea UM7 (Prokaryotes > Bacteria > other Gammaproteobacteria > Alteromonas)
Genes are placed on KEGG's reference pathway by orthology. The organism may not use every step.
Class: Metabolism > Carbohydrate metabolism

Glycolysis is the process of converting glucose into pyruvate and generating small amounts of ATP (energy) and NADH (reducing power). It is a central pathway that produces important precursor metabolites: six-carbon compounds of glucose-6P and fructose-6P and three-carbon compounds of glycerone-P, glyceraldehyde-3P, glycerate-3P, phosphoenolpyruvate, and pyruvate. Acetyl-CoA, another important precursor metabolite, is produced by oxidative decarboxylation of pyruvate. When the enzyme genes of this pathway are examined in completely sequenced genomes, the reaction steps of three-carbon compounds from glycerone-P to pyruvate form a conserved core module, which is found in almost all organisms and which sometimes contains operon structures in bacterial genomes. Gluconeogenesis is a synthesis pathway of glucose from noncarbohydrate precursors. It is essentially a reversal of glycolysis with minor variations of alternative paths.

## Glycolysis (Embden-Meyerhof pathway), glucose => pyruvate (module M00001, complete in this genome)
1) alpha-D-Glucose => alpha-D-Glucose 6-phosphate. ATP + alpha-D-Glucose <=> ADP + alpha-D-Glucose 6-phosphate (R01786, EC 2.7.1.2). Catalysed by glucokinase: I635_12135, I635_12210, I635_20305.
2) alpha-D-Glucose 6-phosphate <=> D-Fructose 6-phosphate (R13199, EC 5.3.1.9). Catalysed by glucose-6-phosphate isomerase: pgi (I635_15370).
3) D-Fructose 6-phosphate => D-Fructose 1,6-bisphosphate. ATP + D-Fructose 6-phosphate <=> ADP + D-Fructose 1,6-bisphosphate (R00756, EC 2.7.1.11). Catalysed by 6-phosphofructokinase 1: I635_10515.
4) D-Fructose 1,6-bisphosphate <=> Glycerone phosphate + D-Glyceraldehyde 3-phosphate (R01068, EC 4.1.2.13). Catalysed by fructose-bisphosphate aldolase, class I: I635_04045.
5) Glycerone phosphate <=> D-Glyceraldehyde 3-phosphate. D-Glyceraldehyde 3-phosphate <=> Glycerone phosphate (R01015, EC 5.3.1.1). Catalysed by triosephosphate isomerase (TIM): I635_09830.
6) D-Glyceraldehyde 3-phosphate <=> 3-Phospho-D-glyceroyl phosphate. D-Glyceraldehyde 3-phosphate + Orthophosphate + NAD+ <=> 3-Phospho-D-glyceroyl phosphate + NADH + H+ (R01061, EC 1.2.1.12). Catalysed by glyceraldehyde 3-phosphate dehydrogenase (phosphorylating): I635_12085, I635_12120.
7) 3-Phospho-D-glyceroyl phosphate <=> 3-Phospho-D-glycerate. ATP + 3-Phospho-D-glycerate <=> ADP + 3-Phospho-D-glyceroyl phosphate (R01512, EC 2.7.2.3). Catalysed by phosphoglycerate kinase: pgk (I635_04040).
8) 3-Phospho-D-glycerate <=> 2-Phospho-D-glycerate. 2-Phospho-D-glycerate <=> 3-Phospho-D-glycerate (R01518, EC 5.4.2.11). Catalysed by 2,3-bisphosphoglycerate-dependent phosphoglycerate mutase: I635_01985.
9) 2-Phospho-D-glycerate <=> Phosphoenolpyruvate. 2-Phospho-D-glycerate <=> Phosphoenolpyruvate + H2O (R00658, EC 4.2.1.11). Catalysed by enolase 1/2/3: I635_04550.
10) Phosphoenolpyruvate => Pyruvate. ATP + Pyruvate <=> ADP + Phosphoenolpyruvate (R00200, EC 2.7.1.40). Catalysed by pyruvate kinase: I635_12160, I635_12235, I635_20330.

## Gluconeogenesis, oxaloacetate => fructose-6P (module M00003, complete in this genome)
1) Oxaloacetate => Phosphoenolpyruvate. ATP + Oxaloacetate <=> ADP + Phosphoenolpyruvate + CO2 (R00341, EC 4.1.1.49). Catalysed by phosphoenolpyruvate carboxykinase (ATP): I635_19510.
2) Phosphoenolpyruvate <=> 2-Phospho-D-glycerate. Reaction R00658 (I635_04550), as in step 9 of module M00001.
3) 2-Phospho-D-glycerate <=> 3-Phospho-D-glycerate. Reaction R01518 (I635_01985), as in step 8 of module M00001.
4) 3-Phospho-D-glycerate <=> 3-Phospho-D-glyceroyl phosphate. Reaction R01512 (pgk), as in step 7 of module M00001.
5) 3-Phospho-D-glyceroyl phosphate <=> D-Glyceraldehyde 3-phosphate. Reaction R01061 (I635_12085, I635_12120), as in step 6 of module M00001.
6) D-Glyceraldehyde 3-phosphate <=> Glycerone phosphate. Reaction R01015 (I635_09830), as in step 5 of module M00001.
7) Glycerone phosphate + D-Glyceraldehyde 3-phosphate <=> D-Fructose 1,6-bisphosphate. Reaction R01068 (I635_04045), as in step 4 of module M00001.
8) D-Fructose 1,6-bisphosphate => D-Fructose 6-phosphate. D-Fructose 1,6-bisphosphate + H2O <=> D-Fructose 6-phosphate + Orthophosphate (R00762, EC 3.1.3.11). Catalysed by fructose-1,6-bisphosphatase I: I635_01040.

## Pyruvate oxidation, pyruvate => acetyl-CoA (module M00307, complete in this genome)
1) Pyruvate + Thiamin diphosphate => 2-(alpha-Hydroxyethyl)thiamine diphosphate. Pyruvate + Thiamin diphosphate <=> 2-(alpha-Hydroxyethyl)thiamine diphosphate + CO2 (R00014, EC 1.2.4.1). Catalysed by pyruvate dehydrogenase E1 component: aceE (I635_14960).
2) 2-(alpha-Hydroxyethyl)thiamine diphosphate + Enzyme N6-(lipoyl)lysine <=> [Dihydrolipoyllysine-residue acetyltransferase] S-acetyldihydrolipoyllysine + Thiamin diphosphate (R03270, EC 1.2.4.1). Catalysed by pyruvate dehydrogenase E1 component: aceE.
3) [Dihydrolipoyllysine-residue acetyltransferase] S-acetyldihydrolipoyllysine <=> Acetyl-CoA + Enzyme N6-(dihydrolipoyl)lysine. Acetyl-CoA + Enzyme N6-(dihydrolipoyl)lysine <=> CoA + [Dihydrolipoyllysine-residue acetyltransferase] S-acetyldihydrolipoyllysine (R02569, EC 2.3.1.12). Catalysed by pyruvate dehydrogenase E2 component (dihydrolipoyllysine-residue acetyltransferase): I635_14955.
  Alternative to steps 1-3: Pyruvate => Acetyl-CoA. Pyruvate + CoA + NAD+ <=> Acetyl-CoA + CO2 + NADH + H+ (R00209, EC 1.2.1.104). Catalysed by pyruvate dehydrogenase E1 component: aceE; dihydrolipoyl dehydrogenase: I635_05965, I635_14950; pyruvate dehydrogenase E2 component (dihydrolipoyllysine-residue acetyltransferase): I635_14955.
4) Enzyme N6-(dihydrolipoyl)lysine <=> Enzyme N6-(lipoyl)lysine. Enzyme N6-(dihydrolipoyl)lysine + NAD+ <=> Enzyme N6-(lipoyl)lysine + NADH + H+ (R07618, EC 1.8.1.4). Catalysed by dihydrolipoyl dehydrogenase: I635_05965, I635_14950.

## Further reactions
  alpha-D-Glucose <=> beta-D-Glucose (R01602, EC 5.1.3.3). Catalysed by aldose 1-epimerase: I635_19775, I635_01110.
  beta-D-Glucose => beta-D-Glucose 6-phosphate. ATP + beta-D-Glucose <=> ADP + beta-D-Glucose 6-phosphate (R01600, EC 2.7.1.2). Catalysed by glucokinase: I635_12135, I635_12210, I635_20305.
  alpha-D-Glucose 6-phosphate <=> beta-D-Glucose 6-phosphate (R02739, EC 5.1.3.15, 5.3.1.9). Catalysed by glucose-6-phosphate 1-epimerase: I635_12125; glucose-6-phosphate isomerase: pgi.
  alpha-D-Glucose 6-phosphate <=> beta-D-Fructose 6-phosphate (R02740, EC 5.3.1.9). Catalysed by glucose-6-phosphate isomerase: pgi.
  Pyruvate <=> Phosphoenolpyruvate. ATP + Pyruvate + H2O <=> AMP + Phosphoenolpyruvate + Orthophosphate (R00199, EC 2.7.9.2). Catalysed by pyruvate, water dikinase: I635_09560.
  Acetate => Acetyl-CoA. ATP + Acetate + CoA <=> AMP + Diphosphate + Acetyl-CoA (R00235, EC 6.2.1.1). Catalysed by acetyl-CoA synthetase: I635_17485.
  Acetaldehyde <=> Acetate. Acetaldehyde + NAD+ + H2O <=> Acetate + NADH + H+ (R00710, EC 1.2.1.3). Catalysed by aldehyde dehydrogenase (NAD+): I635_02675.
  Acetaldehyde <=> Acetate. Acetaldehyde + NADP+ + H2O <=> Acetate + NADPH + H+ (R00711, EC 1.2.1.-). Catalysed by aldehyde dehydrogenase: I635_16465.
  Ethanol <=> Acetaldehyde. Ethanol + NADP+ <=> Acetaldehyde + NADPH + H+ (R00746, EC 1.1.1.2). Catalysed by alcohol/geraniol dehydrogenase (NADP+): I635_07690.
  Ethanol <=> Acetaldehyde. Ethanol + NAD+ <=> Acetaldehyde + NADH + H+ (R00754, EC 1.1.1.1). Catalysed by S-(hydroxymethyl)glutathione dehydrogenase / alcohol dehydrogenase: I635_15410.
  D-Glucose 1-phosphate <=> alpha-D-Glucose 6-phosphate (R00959, EC 5.4.2.2). Catalysed by phosphoglucomutase: I635_07820.
  D-Glucose => alpha-D-Glucose 6-phosphate. Protein N(pi)-phospho-L-histidine + D-Glucose <=> Protein histidine + alpha-D-Glucose 6-phosphate (R02738, EC 2.7.1.199). Catalysed by sugar PTS system EIIA component: I635_07875.
  Salicin => Salicin 6-phosphate. Protein N(pi)-phospho-L-histidine + Salicin <=> Protein histidine + Salicin 6-phosphate (R04394, EC 2.7.1.-). Catalysed by sugar PTS system EIIA component: I635_07875.
  Arbutin => Arbutin 6-phosphate. Protein N(pi)-phospho-L-histidine + Arbutin <=> Protein histidine + Arbutin 6-phosphate (R05132, EC 2.7.1.-). Catalysed by sugar PTS system EIIA component: I635_07875.
  Ethanol <=> Acetaldehyde. Ethanol + 2 Ferricytochrome c <=> 2 Ferrocytochrome c + Acetaldehyde + 2 H+ (R05198, EC 1.1.2.8). Catalysed by alcohol dehydrogenase (cytochrome c): I635_16370.

## Compounds on the reference map, across all species
Pyruvate; Acetyl-CoA; D-Glucose; Acetate; Oxaloacetate; Thiamin diphosphate; Phosphoenolpyruvate; Acetaldehyde; D-Fructose 6-phosphate; D-Glucose 1-phosphate; Glycerone phosphate; D-Glyceraldehyde 3-phosphate; (S)-Lactate; 3-Phospho-D-glycerate; beta-D-Glucose; 3-Phospho-D-glyceroyl phosphate; alpha-D-Glucose; D-Fructose 1,6-bisphosphate; Ethanol; 2-Phospho-D-glycerate; alpha-D-Glucose 6-phosphate; 2,3-Bisphospho-D-glycerate; beta-D-Glucose 6-phosphate; Salicin; 2-(alpha-Hydroxyethyl)thiamine diphosphate; Arbutin; Arbutin 6-phosphate; Salicin 6-phosphate; Enzyme N6-(lipoyl)lysine; Enzyme N6-(dihydrolipoyl)lysine; [Dihydrolipoyllysine-residue acetyltransferase] S-acetyldihydrolipoyllysine

## Modules complete in this genome
  Glycolysis, core module involving three-carbon compounds (M00002)
  Gluconeogenesis, oxaloacetate => fructose-6P (M00003)
  Glycolysis (Embden-Meyerhof pathway), glucose => pyruvate (M00001)
  Pyruvate oxidation, pyruvate => acetyl-CoA (M00307)

## Related pathways
  Citrate cycle (TCA cycle); Pentose phosphate pathway; Starch and sucrose metabolism; Pyruvate metabolism; Propanoate metabolism
